Cysteine Metabolism in Clostridium beijerinckii NCIMB 14988
Subsystem of EMBL GEMs Clostridium beijerinckii NCIMB 14988, a genome-scale metabolic model of Clostridium beijerinckii NCIMB 14988. It holds 10 reactions and 18 genes.
The model file names no subsystems; reactions are grouped by the subsystem or pathway that their identifiers have in BiGG, VMH, KEGG or MetaCyc, so a group may be only a fragment of its pathway.

1. Alanyl aminopeptidase (cys-gly) (AMPTASECG), EC 3.4.13.18
   Cys-Gly + H2O => L-Cysteine + Glycine  (cytosol)
   Genes: WP_041893913.1 or WP_041894881.1 or WP_041896695.1

2. Cysteine Desulfhydrase (CYSDS), EC 4.4.1.8
   L-Cysteine + H2O => Hydrogen sulfide + Ammonium + Pyruvate  (cytosol)
   Genes: WP_023973646.1

3. Cysteine synthase (CYSS), EC 2.5.1.65
   O-Acetyl-L-serine + Hydrogen sulfide => Acetate + L-Cysteine + H+  (cytosol)
   Genes: cysK or WP_017211732.1 or WP_041894106.1 or WP_041899833.1

4. Cysteine desulfurase (CYSDSF)
   L-Cysteine => L-Alanine + Sulfur  (cytosol)
   Genes: WP_041896616.1

5. Sulfate adenyltransferase (SADT2), EC 2.7.7.4
   ATP + GTP + H2O + Sulfate => Adenosine 5'-phosphosulfate + GDP + Phosphate + Diphosphate  (cytosol)
   Genes: tuf or (WP_023973163.1 and WP_081098889.1)

6. Adenylyl-sulfate kinase (ADSK), EC 2.7.1.25
   Adenosine 5'-phosphosulfate + ATP => ADP + H+ + 3'-Phosphoadenylyl sulfate  (cytosol)
   Genes: WP_041894788.1

7. Phosphoadenylyl-sulfate reductase (thioredoxin) (PAPSR), EC 1.8.4.8
   3'-Phosphoadenylyl sulfate + Reduced thioredoxin => 2 H+ + Adenosine 3',5'-bisphosphate + Sulfite + Oxidized thioredoxin  (cytosol)
   Genes: trxA or WP_041896611.1

8. 3',5'-bisphosphate nucleotidase (BPNT), EC 3.1.3.7
   H2O + Adenosine 3',5'-bisphosphate => AMP + Phosphate  (cytosol)
   Genes: WP_041894633.1

9. Serine O-acetyltransferase (SERAT), EC 2.3.1.30
   Acetyl-CoA + L-Serine <=> O-Acetyl-L-serine + CoA  (cytosol)
   Genes: epsC

10. O-acetyl-L-serine sulfhydrylase (SLCYSS), EC 2.5.1.47
   O-Acetyl-L-serine + Thiosulfate => Acetate + S-Sulfo-L-cysteine  (cytosol)
   Genes: WP_041899438.1